One subsystem of AGORA2 Klebsiella oxytoca E718, a genome-scale metabolic model of Klebsiella oxytoca E718, version 2.01: 9 reactions and 8 genes.
Reactions are grouped by the subsystem they have in other AGORA2 strains.

1. Ferrochelatase, Cytosol
   Fe2+ + Protoporphyrin → 2 proton + Protoheme  (cytoplasm)
   Genes: A225_RS06525
   MetaNetX MNXR70157

2. Heme O synthase, EC 2.5.1.-
   Farnesyl diphosphate + Water + Protoheme → Heme O + Diphosphate  (cytoplasm)
   Genes: A225_RS06185
   MetaNetX MNXR83103

3. glutamate-1-semialdehyde aminotransferase, EC 5.4.3.8
   L-Glutamate 1-semialdehyde ⇌ 5-Amino-4-oxopentanoate  (cytoplasm)
   Genes: A225_RS04805
   MetaNetX MNXR2422

4. Porphobilinogen Synthase, EC 4.2.1.24
   2 5-Amino-4-oxopentanoate → 2 Water + proton + Porphobilinogen  (cytoplasm)
   Genes: A225_RS05800
   Rhea 24067; KEGG R00036; MetaNetX MNXR103095

5. Hydroxymethylbilane Synthase, EC 2.5.1.61, 4.3.1.8
   Water + 4 Porphobilinogen → Hydroxymethylbilane + 4 Ammonium  (cytoplasm)
   Genes: A225_RS00835
   Rhea 13188; KEGG R00084; MetaNetX MNXR100658

6. Uroporphyrinogen-Iii Synthase, EC 4.2.1.75
   Hydroxymethylbilane → Water + Uroporphyrinogen III  (cytoplasm)
   Genes: A225_RS00830
   KEGG R03165; MetaNetX MNXR105139

7. Uroporphyrinogen Decarboxylase (Uroporphyrinogen Iii), EC 4.1.1.37
   4 proton + Uroporphyrinogen III → 4 Carbon dioxide + Coproporphyrinogen III  (cytoplasm)
   Genes: A225_RS01235
   KEGG R03197; MetaNetX MNXR105140

8. Coproporphyrinogen Oxidase (O2 Required), EC 1.3.3.3
   Coproporphyrinogen III + 2 proton + O2 → 2 Carbon dioxide + 2 Water + Protoporphyrinogen IX  (cytoplasm)
   Genes: A225_RS21070
   Rhea 18260; KEGG R03220; MetaNetX MNXR96880

9. uroporphyrinogen decarboxylase (uroporphyrinogen I), EC 4.1.1.37
   UroporphyrinogenI + 4 proton → 4 Carbon dioxide + Coproporphyrinogen I  (cytoplasm)
   Genes: A225_RS01235
   MetaNetX MNXR5289

Subsystem: Heme synthesis